Sulfur cycle - Roseovarius pelagicus
KEGG pathway rpel01320
Organism: Roseovarius pelagicus (Prokaryotes > Bacteria > Alphaproteobacteria > Roseovarius)
Projected from a reference pathway through KEGG orthologs, so not all of it need apply to this organism.
Class: Pathway map

[Reactions]
Sulfate => Adenylyl sulfate. ATP + Sulfate <=> Diphosphate + Adenylyl sulfate (R00529, EC 2.7.7.4). Catalysed by sulfate adenylyltransferase: N7U68_15810, N7U68_17540.
3'-Phosphoadenylyl sulfate => Sulfite. Thioredoxin + 3'-Phosphoadenylyl sulfate <=> Thioredoxin disulfide + Sulfite + Adenosine 3',5'-bisphosphate (R02021, EC 1.8.4.8). Catalysed by phosphoadenosine phosphosulfate reductase: N7U68_02480.
Sulfite => Hydrogen sulfide. Hydrogen sulfide + 3 NADP+ + 3 H2O <=> Sulfite + 3 NADPH + 3 H+ (R00858, EC 1.8.1.2). Catalysed by sulfite reductase (NADPH) hemoprotein beta-component: N7U68_02485.
Thiosulfate => Sulfate. Thiosulfate + 5 H2O + 8 Ferricytochrome c <=> 2 Sulfate + 8 Ferrocytochrome c + 10 H+ (R10151). Catalysed by L-cysteine S-thiosulfotransferase: soxA (N7U68_06195); L-cysteine S-thiosulfotransferase: soxX (N7U68_06180); S-sulfosulfanyl-L-cysteine sulfohydrolase: soxB (N7U68_06200); sulfane dehydrogenase subunit SoxC: soxC (N7U68_06205); sulfur-oxidizing protein SoxY: soxY (N7U68_06185); sulfur-oxidizing protein SoxZ: soxZ (N7U68_06190); S-disulfanyl-L-cysteine oxidoreductase SoxD: N7U68_06210.
Hydrogen sulfide => Sulfur. Hydrogen sulfide + 2 Ferricytochrome c <=> Sulfur + 2 Ferrocytochrome c + 2 H+ (R09499, EC 1.8.2.3). Catalysed by sulfide dehydrogenase [flavocytochrome c] flavoprotein chain: N7U68_06220.
Hydrogen sulfide => L-Cysteine. O-Acetyl-L-serine + Hydrogen sulfide <=> L-Cysteine + Acetate (R00897, EC 2.5.1.47). Catalysed by cysteine synthase: N7U68_11185, N7U68_13495, N7U68_19070.

[Modules complete in this genome]
Cysteine biosynthesis, serine => cysteine (M00021)
Sulfur oxidation, SOX system, thiosulfate => sulfate (M00595)
